De Novo Triacylglycerol Biosynthesis TG(24:0/14:0/22:4(7Z,10Z,13Z,16Z)) (PW155282)

Organism: Bos taurus
Category: Metabolic
Propagated by homology from PW020960

Summary
A triglyceride (TG, triacylglycerol, TAG, or triacylglyceride) is an ester derived from glycerol and three fatty acids. Triglycerides are the main constituents of body fat in humans and other animals, as well as vegetable fat. They are also present in the blood to enable the bidirectional transference of adipose fat and blood glucose from the liver, and are a major component of human skin oils. (Wikipedia) De novo biosynthesis of triglycerides is also known as the phosphatidic acid pathway, and it is mainly associated with the liver and adipose tissue. All membrane-localized enzymes are coloured dark green in the image. First, dihydroxyacetone phosphate (or glycerone phosphate) from glycolysis is used by the cytosolic enzyme glycerol-3-phosphate dehydrogenase [NAD(+)] to synthesize sn-glycerol 3-phosphate. Second, the mitochondrial outer membrane enzyme glycerol-3-phosphate acyltransferase esterifies an acyl-group to the sn-1 position of sn-glycerol 3-phosphate to form 1-acyl-sn-glycerol 3-phosphate (lysophosphatidic acid or LPA). The next three steps are localized to the endoplasmic reticulum membrane. The enzyme 1-acyl-sn-glycerol-3-phosphate acyltransferase converts LPA into phosphatidic acid (1,2-diacyl-sn-glycerol 3-phosphate) by esterifying an acyl-group to the sn-2 position of the glycerol backbone. Next, magnesium-dependent phosphatidate phosphatase catalyzes the conversion of phosphatidic acid into diacylglycerol. Last, the enzyme diacylglycerol O-acyltransferase synthesizes triacylglycerol from diacylglycerol and a fatty acyl-CoA.

Reactions among these elements
1. Dihydroxyacetone phosphate + NADH => Glycerol 3-phosphate + NAD; enzyme: Glycerol-3-phosphate dehydrogenase [NAD(+)], cytoplasmic (GPD1)
2. Tetracosanoyl-CoA   + Glycerol 3-phosphate => Coenzyme A + LysoPA(24:0/0:0); enzyme: Glycerol-3-phosphate acyltransferase (GNPAT)
3. LysoPA(24:0/0:0) + Tetradecanoyl-CoA  => Coenzyme A + PA(24:0/14:0); enzyme: 1-Acyl-sn-glycerol-3-phosphate acyltransferase
4. PA(24:0/14:0) + Water => DG(24:0/14:0/0:0) + Phosphate; enzyme: Phosphatidate phosphatase
5. DG(24:0/14:0/0:0) + Adrenoyl-CoA => TG(24:0/14:0/22:4(7Z,10Z,13Z,16Z)) + Coenzyme A; enzyme: Diacylglycerol O-acyltransferase

Proteins
Glycerol-3-phosphate dehydrogenase [NAD(+)], cytoplasmic (GPD1, Q5EA88)

Metabolites
Adrenoyl-CoA; Coenzyme A; DG(24:0/14:0/0:0); Dihydroxyacetone phosphate; Glycerol 3-phosphate; Hydrogen Ion; LysoPA(24:0/0:0); NAD; NADH; PA(24:0/14:0); Phosphate; Tetracosanoyl-CoA  ; Tetradecanoyl-CoA ; TG(24:0/14:0/22:4(7Z,10Z,13Z,16Z)); Water